BR_LR (itsamit/BovineGut): D-Alanine metabolism
Organism: an organism or community that the file does not name
4 reactions and 2 genes.
The model file names no subsystems; reactions are grouped by the subsystem or pathway that their identifiers have in BiGG, VMH, KEGG or MetaCyc, so a group may be only a fragment of its pathway.

1. alanine racemase (rxn00283_c0br), EC 5.1.1.1
   L-Alanine ⇌ D-Alanine  (c0br)
   Genes: fig|6666666.1104739.peg.724

2. D-AlanineD-Alanine ligase (ADP-forming) (rxn00851_c0br), EC 6.3.2.4
   ATP + 2 D-Alanine → Ala-Ala + ADP + H+ + Phosphate  (c0br)
   Genes: unknown gene

3. alanine racemase (rxn00283_c0lr), EC 5.1.1.1
   L-Alanine ⇌ D-Alanine  (c0lr)
   Genes: fig|6666666.1104740.peg.1647

4. D-AlanineD-Alanine ligase (ADP-forming) (rxn00851_c0lr), EC 6.3.2.4
   2 D-Alanine + ATP → Phosphate + ADP + Ala-Ala + H+  (c0lr)
   Genes: unknown gene

Genes: fig|6666666.1104739.peg.724, fig|6666666.1104740.peg.1647